anaerobic energy metabolism (invertebrates, cytosol) in an organism or community that the file does not name
Subsystem of R_gnavus (DriesClose/Validation-PaRMMoSaHN), a genome-scale metabolic model of an organism or community that the file does not name. It holds 17 reactions and 4 genes.

- H+ + ADP + Phosphoenolpyruvate -> Pyruvate + ATP in the cytosol. ATP:pyruvate 2-O-phosphotransferase (EC 2.7.1.40), encoded by BPNJPA_08920. KEGG R00200; MetaNetX MNXR103371.
- 2-Oxoglutarate + L-Alanine <-> Pyruvate + L-Glutamate in the cytosol. L-Alanine:2-oxoglutarate aminotransferase (EC 2.6.1.2), encoded by BPNJPA_09290 or BPNJPA_14310. KEGG R00258; MetaNetX MNXR95698.
- 2-Oxoglutarate + L-Aspartate <-> L-Glutamate + Oxaloacetate in the cytosol. L-Aspartate:2-oxoglutarate aminotransferase (EC 2.6.1.1), encoded by BPNJPA_14310. KEGG R00355; MetaNetX MNXR96079.
- 2-Oxoglutarate + L-Phenylalanine <-> L-Glutamate + Phenylpyruvate in the cytosol. L-Phenylalanine:2-oxoglutarate aminotransferase (EC 2.6.1.1, 2.6.1.57, 2.6.1.27), encoded by BPNJPA_09290 or BPNJPA_14310. MetaNetX MNXR102631.
- 2-Oxoglutarate + L-Tyrosine <-> L-Glutamate + p-hydroxyphenylpyruvate in the cytosol. L-Tyrosine:2-oxoglutarate aminotransferase (EC 2.6.1.1), encoded by BPNJPA_09290 or BPNJPA_14310. KEGG R00734; MetaNetX MNXR105000.
- 2-Oxoglutarate + L-Cysteine <-> L-Glutamate + Mercaptopyruvate in the cytosol. L-Cysteine:2-oxoglutarate aminotransferase (EC 2.6.1.1), encoded by BPNJPA_14310. KEGG R00895, R00896; MetaNetX MNXR96990.
- 2-Oxoglutarate + L-Cysteate <-> L-Glutamate + 3-Sulfopyruvate in the cytosol. L-Cysteate:2-oxoglutarate aminotransferase (EC 2.6.1.1), encoded by BPNJPA_14310. KEGG R02433; MetaNetX MNXR95161.
- 2-Oxoglutarate + 3-Sulfinoalanine <-> L-Glutamate + 3-Sulfinopyruvate in the cytosol. 3-Sulfino-L-alanine:2-oxoglutarate aminotransferase (EC 2.6.1.1), encoded by BPNJPA_14310. KEGG R02619; MetaNetX MNXR107620.
- 2-Oxoglutarate + (2S,4R)-2-amino-4-hydroxypentanedioate <-> L-Glutamate + (2R)-2-hydroxy-4-oxopentanedioate in the cytosol. L-erythro-4-Hydroxyglutamate:2-oxoglutarate aminotransferase (EC 2.6.1.1), encoded by BPNJPA_14310.
- L-Alanine <-> D-Alanine in the cytosol. alanine racemase (EC 5.1.1.10, 5.1.1.1), encoded by BPNJPA_09070. KEGG R00401; MetaNetX MNXR95693.
- H+ + Phosphoenolpyruvate + GDP -> Pyruvate + GTP in the cytosol. GTP:pyruvate 2-O-phosphotransferase (EC 2.7.1.40), encoded by BPNJPA_08920. KEGG R00430; MetaNetX MNXR100460.
- H+ + Phosphoenolpyruvate + CDP -> Pyruvate + CTP in the cytosol. CTP:pyruvate 2-O-phosphotransferase (EC 2.7.1.40), encoded by BPNJPA_08920. KEGG R00572; MetaNetX MNXR103373.
- H+ + UDP + Phosphoenolpyruvate -> Pyruvate + UTP in the cytosol. UTP:pyruvate 2-O-phosphotransferase (EC 2.7.1.40), encoded by BPNJPA_08920. KEGG R00659; MetaNetX MNXR103372.
- H+ + Phosphoenolpyruvate + IDP -> Pyruvate + ITP in the cytosol. ITP:pyruvate 2-O-phosphotransferase (EC 2.7.1.40), encoded by BPNJPA_08920. KEGG R00724; MetaNetX MNXR103374.
- H+ + Phosphoenolpyruvate + dADP -> Pyruvate + dATP in the cytosol. dATP:pyruvate 2-O-phosphotransferase (EC 2.7.1.40), encoded by BPNJPA_08920. KEGG R01138; MetaNetX MNXR97145.
- H+ + Phosphoenolpyruvate + dGDP -> Pyruvate + dGTP in the cytosol. dGTP:pyruvate 2-O-phosphotransferase (EC 2.7.1.40), encoded by BPNJPA_08920. KEGG R01858; MetaNetX MNXR95613.
- H+ + Phosphoenolpyruvate + NDP -> Pyruvate + NTP in the cytosol. NTP:pyruvate O2-phosphotransferase (EC 2.7.1.40), encoded by BPNJPA_08920. KEGG R02320; MetaNetX MNXR107441.